A KEGG organism pathway
Organism: Ruegeria sp. AD91A (Prokaryotes > Bacteria > Alphaproteobacteria > Ruegeria)
Genes are placed on KEGG's reference pathway by orthology. The organism may not use every step.

Reaction sequence 1
Step 1: D-Galactonate => 2-Dehydro-3-deoxy-D-galactonate. D-Galactonate <=> 2-Dehydro-3-deoxy-D-galactonate + H2O (R03033, EC 4.2.1.6). Catalysed by galactonate dehydratase: D1823_10210.
Step 2: 2-Dehydro-3-deoxy-D-galactonate => 2-Dehydro-3-deoxy-6-phospho-D-galactonate. ATP + 2-Dehydro-3-deoxy-D-galactonate <=> ADP + 2-Dehydro-3-deoxy-6-phospho-D-galactonate (R03387, EC 2.7.1.58). Catalysed by 2-dehydro-3-deoxygalactonokinase: D1823_00715, D1823_19575.
Step 3: 2-Dehydro-3-deoxy-6-phospho-D-galactonate => D-Glyceraldehyde 3-phosphate. 2-Dehydro-3-deoxy-6-phospho-D-galactonate <=> Pyruvate + D-Glyceraldehyde 3-phosphate (R01064, EC 4.1.2.21). Catalysed by 2-dehydro-3-deoxyphosphogalactonate aldolase: D1823_00720, D1823_19570.
Step 4: D-Glyceraldehyde 3-phosphate => 3-Phospho-D-glyceroyl phosphate. D-Glyceraldehyde 3-phosphate + Orthophosphate + NAD+ <=> 3-Phospho-D-glyceroyl phosphate + NADH + H+ (R01061, EC 1.2.1.12). Catalysed by glyceraldehyde 3-phosphate dehydrogenase (phosphorylating): gap (D1823_06045), gap (D1823_06050), D1823_09950.
Step 5: 3-Phospho-D-glyceroyl phosphate => 3-Phospho-D-glycerate. ATP + 3-Phospho-D-glycerate <=> ADP + 3-Phospho-D-glyceroyl phosphate (R01512, EC 2.7.2.3). Catalysed by phosphoglycerate kinase: D1823_03530.

Reaction sequence 2 (genes listed for only part of it)
Step 1: D-Galactose <=> alpha-D-Galactose (R10619, EC 5.1.3.3). Catalysed by aldose 1-epimerase: D1823_08195.
Step 2: alpha-D-Galactose => alpha-D-Galactose 1-phosphate. Reaction R01092. No gene is listed for this step.
Step 3: alpha-D-Galactose 1-phosphate + UDP-glucose <=> UDP-alpha-D-galactose + D-Glucose 1-phosphate. Reaction R00955. No gene is listed for this step.
Step 4: UDP-alpha-D-galactose <=> UDP-glucose. UDP-glucose <=> UDP-alpha-D-galactose (R00291, EC 5.1.3.2). Catalysed by UDP-glucose 4-epimerase: D1823_00365, galE (D1823_14930).

Further reactions
- Galactitol => D-Tagatose. Galactitol + NAD+ <=> D-Tagatose + NADH + H+ (R02928, EC 1.1.1.16). Catalysed by galactitol 2-dehydrogenase / sorbitol dehydrogenase: D1823_19845.
- D-Galactose => D-Galactono-1,4-lactone. D-Galactose + NAD+ <=> D-Galactono-1,4-lactone + NADH + H+ (R01094, EC 1.1.1.48). Catalysed by galactose dehydrogenase: D1823_19580.
- D-Galactose => D-Galactono-1,4-lactone. D-Galactose + NADP+ <=> D-Galactono-1,4-lactone + NADPH + H+ (R01097, EC 1.1.1.120, 1.1.1.48). Catalysed by galactose dehydrogenase: D1823_19580.
- Galactan => D-Galactose. Galactan + H2O <=> D-Galactose + Galactan (R01105, EC 3.2.1.23). Catalysed by beta-galactosidase: D1823_19535, D1823_19560.
- alpha-D-Galactosyl-(1->3)-1D-myo-inositol <=> D-Galactose + myo-Inositol. alpha-D-Galactosyl-(1->3)-1D-myo-inositol + H2O <=> myo-Inositol + D-Galactose (R01194, EC 3.2.1.22). Catalysed by alpha-galactosidase: D1823_19590.
- Raffinose => Sucrose. Raffinose + H2O <=> D-Galactose + Sucrose (R01103, EC 3.2.1.22). Catalysed by alpha-galactosidase: D1823_19590.
- Sucrose => D-Glucose + D-Fructose. Sucrose + H2O <=> D-Fructose + D-Glucose (R00801, EC 3.2.1.20). Catalysed by alpha-glucosidase: D1823_19505.
- Melibiose => D-Galactose + D-Glucose. Melibiose + H2O <=> D-Galactose + D-Glucose (R01101, EC 3.2.1.22). Catalysed by alpha-galactosidase: D1823_19590.
- Stachyose => D-Galactose + Raffinose. Stachyose + H2O <=> Raffinose + D-Galactose (R03634, EC 3.2.1.22). Catalysed by alpha-galactosidase: D1823_19590.
- D-Gal alpha 1->6D-Gal alpha 1->6D-Glucose => Melibiose + D-Galactose. D-Gal alpha 1->6D-Gal alpha 1->6D-Glucose + H2O <=> D-Galactose + Melibiose (R05549, EC 3.2.1.22). Catalysed by alpha-galactosidase: D1823_19590.
- D-Glucose 1-phosphate <=> UDP-glucose. UTP + D-Glucose 1-phosphate <=> Diphosphate + UDP-glucose (R00289, EC 2.7.7.9). Catalysed by UTP--glucose-1-phosphate uridylyltransferase: D1823_21025.
- D-Glucose 1-phosphate <=> alpha-D-Glucose 6-phosphate (R00959, EC 5.4.2.2). Catalysed by phosphomannomutase / phosphoglucomutase: D1823_00220.
- 3-beta-D-Galactosyl-sn-glycerol <=> Glycerol + D-Galactose. 3-beta-D-Galactosyl-sn-glycerol + H2O <=> D-Galactose + Glycerol (R01104, EC 3.2.1.22). Catalysed by alpha-galactosidase: D1823_19590.
- Epimelibiose <=> D-Mannose + D-Galactose. Epimelibiose + H2O <=> D-Mannose + D-Galactose (R01329, EC 3.2.1.22). Catalysed by alpha-galactosidase: D1823_19590.
- Melibiitol <=> D-Sorbitol + D-Galactose. Melibiitol + H2O <=> D-Sorbitol + D-Galactose (R02926, EC 3.2.1.22). Catalysed by alpha-galactosidase: D1823_19590.

Name of this pathway: Galactose metabolism - Ruegeria sp. AD91A
KEGG pathway rua00052
Class: Metabolism > Carbohydrate metabolism

Modules complete in this genome
- Galactonate degradation, De Ley-Doudoroff pathway, galactonate => glycerate-3P (M00552)
